Steroid biosynthesis in Ligilactobacillus ruminis ATCC 27782
Subsystem of Lactobacillus ruminis ATCC 27782 (Tjmoutinho/Lactobacillus), a genome-scale metabolic model of Ligilactobacillus ruminis ATCC 27782. It holds 3 reactions and 1 gene.
The model file names no subsystems; reactions are grouped by the subsystem or pathway that their identifiers have in BiGG, VMH, KEGG or MetaCyc, so a group may be only a fragment of its pathway.

1. rxn07312 (rxn07312_c), EC 2.1.1.41
   S-Adenosyl-L-methionine + Cycloartenol <-> S-Adenosyl-homocysteine + H+ + 24-Methylenecycloartanol  (cytosol)
   Genes: 1069534_._5_._peg_._1054

2. S-Adenosyl-L-methionine:zymosterol C-methyltransferase (rxn03063_c), EC 2.1.1.41
   S-Adenosyl-L-methionine + Zymosterol <-> S-Adenosyl-homocysteine + H+ + Fecosterol  (cytosol)
   Genes: 1069534_._5_._peg_._1054

3. (S)-2,3-Epoxysqualene mutase (cyclizing, lanosterol-forming) (rxn02290_c), EC 5.4.99.7
   Lanosterol -> Squalene 2,3-oxide  (cytosol)